# Biosynthesis of amino acids - Nocardioides panacisoli
KEGG pathway npc01230
Organism: Nocardioides panacisoli (Prokaryotes > Bacteria > Actinomycetota > Nocardioides)
Projected from a reference pathway through KEGG orthologs, so not all of it need apply to this organism.
Class: Pathway map

This map presents a modular architecture of the biosynthesis pathways of twenty amino acids, which may be viewed as consisting of the core part and its extensions. The core part is the KEGG module for conversion of three-carbon compounds from glyceraldehyde-3P to pyruvate, together with the pathways around serine and glycine. This KEGG module is the most conserved one in the KEGG MODULE database and is found in almost all the completely sequenced genomes. The extensions are the pathways containing the reaction modules RM001, RM033, RM032, and RM002 for biosynthesis of branched-chain amino acids (left) and basic amino acids (bottom), and the pathways for biosynthesis of histidine and aromatic amino acids (top right). It is interesting to note that the so-called essential amino acids that cannot be synthesized in human and other organisms generally appear in these extensions. Furthermore, the bottom extension of basic amino acids appears to be most divergent containing multiple pathways for lysine biosynthesis and multiple gene sets for arginine biosynthesis.

Valine/isoleucine biosynthesis, pyruvate => valine / 2-oxobutanoate => isoleucine (module M00019, complete in this genome):
1. Pyruvate => (S)-2-Acetolactate. (S)-2-Acetolactate + CO2 <=> 2 Pyruvate (R00226, EC 2.2.1.6). Catalysed by acetolactate synthase I/II/III large subunit: KUV85_01970; acetolactate synthase I/III small subunit: ilvN (KUV85_01975).
2. (S)-2-Acetolactate <=> 3-Hydroxy-3-methyl-2-oxobutanoic acid (R05071, EC 1.1.1.86). Catalysed by ketol-acid reductoisomerase: ilvC (KUV85_01980).
3. 3-Hydroxy-3-methyl-2-oxobutanoic acid => (R)-2,3-Dihydroxy-3-methylbutanoate. (R)-2,3-Dihydroxy-3-methylbutanoate + NADP+ <=> 3-Hydroxy-3-methyl-2-oxobutanoic acid + NADPH + H+ (R04440, EC 1.1.1.86). Catalysed by ketol-acid reductoisomerase: ilvC.
* Alternative to steps 2-3: (S)-2-Acetolactate => (R)-2,3-Dihydroxy-3-methylbutanoate. (R)-2,3-Dihydroxy-3-methylbutanoate + NADP+ <=> (S)-2-Acetolactate + NADPH + H+ (R04439, EC 1.1.1.86). Catalysed by ketol-acid reductoisomerase: ilvC.
4. (R)-2,3-Dihydroxy-3-methylbutanoate => 3-Methyl-2-oxobutanoic acid. (R)-2,3-Dihydroxy-3-methylbutanoate <=> 3-Methyl-2-oxobutanoic acid + H2O (R04441, EC 4.2.1.9). Catalysed by dihydroxy-acid dehydratase: ilvD (KUV85_01950).
5. 3-Methyl-2-oxobutanoic acid <=> L-Valine. L-Valine + 2-Oxoglutarate <=> 3-Methyl-2-oxobutanoic acid + L-Glutamate (R01214, EC 2.6.1.42). Catalysed by branched-chain amino acid aminotransferase: KUV85_02075, KUV85_06045.
6. New starting compound: 2-Oxobutanoate => (S)-2-Aceto-2-hydroxybutanoate. Pyruvate + 2-Oxobutanoate <=> (S)-2-Aceto-2-hydroxybutanoate + CO2 (R08648, EC 2.2.1.6). Catalysed by acetolactate synthase I/II/III large subunit: KUV85_01970; acetolactate synthase I/III small subunit: ilvN.
7. (S)-2-Aceto-2-hydroxybutanoate <=> (R)-3-Hydroxy-3-methyl-2-oxopentanoate (R05069, EC 1.1.1.86). Catalysed by ketol-acid reductoisomerase: ilvC.
8. (R)-3-Hydroxy-3-methyl-2-oxopentanoate => (R)-2,3-Dihydroxy-3-methylpentanoate. (R)-2,3-Dihydroxy-3-methylpentanoate + NADP+ <=> (R)-3-Hydroxy-3-methyl-2-oxopentanoate + NADPH + H+ (R05068, EC 1.1.1.86). Catalysed by ketol-acid reductoisomerase: ilvC.
9. (R)-2,3-Dihydroxy-3-methylpentanoate => (S)-3-Methyl-2-oxopentanoic acid. (R)-2,3-Dihydroxy-3-methylpentanoate <=> (S)-3-Methyl-2-oxopentanoic acid + H2O (R05070, EC 4.2.1.9). Catalysed by dihydroxy-acid dehydratase: ilvD.
10. (S)-3-Methyl-2-oxopentanoic acid <=> L-Isoleucine. L-Isoleucine + 2-Oxoglutarate <=> (S)-3-Methyl-2-oxopentanoic acid + L-Glutamate (R02199, EC 2.6.1.42). Catalysed by branched-chain amino acid aminotransferase: KUV85_02075, KUV85_06045.

Lysine biosynthesis, succinyl-DAP pathway, aspartate => lysine (module M00016, complete in this genome):
1. L-Aspartate => 4-Phospho-L-aspartate. ATP + L-Aspartate <=> ADP + 4-Phospho-L-aspartate (R00480, EC 2.7.2.4). Catalysed by aspartate kinase: KUV85_15340.
2. 4-Phospho-L-aspartate => L-Aspartate 4-semialdehyde. L-Aspartate 4-semialdehyde + Orthophosphate + NADP+ <=> 4-Phospho-L-aspartate + NADPH + H+ (R02291, EC 1.2.1.11). Catalysed by aspartate-semialdehyde dehydrogenase: KUV85_15345.
3. L-Aspartate 4-semialdehyde => (2S,4S)-4-Hydroxy-2,3,4,5-tetrahydrodipicolinate. L-Aspartate 4-semialdehyde + Pyruvate <=> (2S,4S)-4-Hydroxy-2,3,4,5-tetrahydrodipicolinate + H2O (R10147, EC 4.3.3.7). Catalysed by 4-hydroxy-tetrahydrodipicolinate synthase: dapA (KUV85_06460).
4. (2S,4S)-4-Hydroxy-2,3,4,5-tetrahydrodipicolinate => 2,3,4,5-Tetrahydrodipicolinate. 2,3,4,5-Tetrahydrodipicolinate + NAD+ + H2O <=> (2S,4S)-4-Hydroxy-2,3,4,5-tetrahydrodipicolinate + NADH + H+ (R04198, EC 1.17.1.8). Catalysed by 4-hydroxy-tetrahydrodipicolinate reductase: dapB (KUV85_07650). Alternatively: 2,3,4,5-Tetrahydrodipicolinate + NADP+ + H2O <=> (2S,4S)-4-Hydroxy-2,3,4,5-tetrahydrodipicolinate + NADPH + H+ (R04199, EC 1.17.1.8). Catalysed by 4-hydroxy-tetrahydrodipicolinate reductase: dapB.
5. 2,3,4,5-Tetrahydrodipicolinate => N-Succinyl-2-L-amino-6-oxoheptanedioate. Succinyl-CoA + 2,3,4,5-Tetrahydrodipicolinate + H2O <=> CoA + N-Succinyl-2-L-amino-6-oxoheptanedioate (R04365, EC 2.3.1.117). Catalysed by 2,3,4,5-tetrahydropyridine-2,6-dicarboxylate N-succinyltransferase: dapD (KUV85_08865).
6. N-Succinyl-2-L-amino-6-oxoheptanedioate => N-Succinyl-LL-2,6-diaminoheptanedioate. N-Succinyl-LL-2,6-diaminoheptanedioate + 2-Oxoglutarate <=> N-Succinyl-2-L-amino-6-oxoheptanedioate + L-Glutamate (R04475, EC 2.6.1.17). Catalysed by acetylornithine/N-succinyldiaminopimelate aminotransferase: KUV85_05595; N-succinyldiaminopimelate aminotransferase: KUV85_11230.
7. N-Succinyl-LL-2,6-diaminoheptanedioate => LL-2,6-Diaminoheptanedioate. N-Succinyl-LL-2,6-diaminoheptanedioate + H2O <=> Succinate + LL-2,6-Diaminoheptanedioate (R02734, EC 3.5.1.18). Catalysed by succinyl-diaminopimelate desuccinylase: dapE (KUV85_08850).
8. LL-2,6-Diaminoheptanedioate <=> meso-2,6-Diaminoheptanedioate (R02735, EC 5.1.1.7). Catalysed by diaminopimelate epimerase: dapF (KUV85_10365).
9. meso-2,6-Diaminoheptanedioate => L-Lysine. meso-2,6-Diaminoheptanedioate <=> L-Lysine + CO2 (R00451, EC 4.1.1.20). Catalysed by diaminopimelate decarboxylase: lysA (KUV85_08115).

Histidine biosynthesis, PRPP => histidine (module M00026, complete in this genome):
1. 5-Phospho-alpha-D-ribose 1-diphosphate => 1-(5-Phospho-D-ribosyl)-ATP. 1-(5-Phospho-D-ribosyl)-ATP + Diphosphate <=> ATP + 5-Phospho-alpha-D-ribose 1-diphosphate (R01071, EC 2.4.2.17). Catalysed by ATP phosphoribosyltransferase: hisG (KUV85_05680).
2. 1-(5-Phospho-D-ribosyl)-ATP => Phosphoribosyl-AMP. 1-(5-Phospho-D-ribosyl)-ATP + H2O <=> Phosphoribosyl-AMP + Diphosphate (R04035, EC 3.6.1.31). Catalysed by phosphoribosyl-ATP pyrophosphohydrolase: KUV85_05685.
3. Phosphoribosyl-AMP => 5-(5-Phospho-D-ribosylaminoformimino)-1-(5-phosphoribosyl)-imidazole-4-carboxamide. Phosphoribosyl-AMP + H2O <=> 5-(5-Phospho-D-ribosylaminoformimino)-1-(5-phosphoribosyl)-imidazole-4-carboxamide (R04037, EC 3.5.4.19). Catalysed by phosphoribosyl-AMP cyclohydrolase: hisI (KUV85_03510).
4. 5-(5-Phospho-D-ribosylaminoformimino)-1-(5-phosphoribosyl)-imidazole-4-carboxamide <=> N-(5'-Phospho-D-1'-ribulosylformimino)-5-amino-1-(5''-phospho-D-ribosyl)-4-imidazolecarboxamide (R04640, EC 5.3.1.16). Catalysed by phosphoribosyl isomerase A: priA (KUV85_03500).
5. N-(5'-Phospho-D-1'-ribulosylformimino)-5-amino-1-(5''-phospho-D-ribosyl)-4-imidazolecarboxamide => D-erythro-1-(Imidazol-4-yl)glycerol 3-phosphate. N-(5'-Phospho-D-1'-ribulosylformimino)-5-amino-1-(5''-phospho-D-ribosyl)-4-imidazolecarboxamide + L-Glutamine <=> D-erythro-1-(Imidazol-4-yl)glycerol 3-phosphate + 1-(5'-Phosphoribosyl)-5-amino-4-imidazolecarboxamide + L-Glutamate (R04558, EC 4.3.2.10). Catalysed by imidazole glycerol-phosphate synthase subunit HisF: hisF (KUV85_03505); imidazole glycerol-phosphate synthase subunit HisH: hisH (KUV85_03495).
6. D-erythro-1-(Imidazol-4-yl)glycerol 3-phosphate => 3-(Imidazol-4-yl)-2-oxopropyl phosphate. D-erythro-1-(Imidazol-4-yl)glycerol 3-phosphate <=> 3-(Imidazol-4-yl)-2-oxopropyl phosphate + H2O (R03457, EC 4.2.1.19). Catalysed by imidazoleglycerol-phosphate dehydratase: hisB (KUV85_03490).
7. 3-(Imidazol-4-yl)-2-oxopropyl phosphate => L-Histidinol phosphate. L-Histidinol phosphate + 2-Oxoglutarate <=> 3-(Imidazol-4-yl)-2-oxopropyl phosphate + L-Glutamate (R03243, EC 2.6.1.9). Catalysed by histidinol-phosphate aminotransferase: KUV85_03485, cobC (KUV85_07260), hisC (KUV85_15195).
8. L-Histidinol phosphate => L-Histidinol. L-Histidinol phosphate + H2O <=> L-Histidinol + Orthophosphate (R03013, EC 3.1.3.15). Catalysed by histidinol-phosphatase: KUV85_08385.
9. L-Histidinol => L-Histidinal. L-Histidinol + NAD+ <=> L-Histidinal + NADH + H+ (R03012, EC 1.1.1.23). Catalysed by histidinol dehydrogenase: hisD (KUV85_03480).
10. L-Histidinal => L-Histidine. L-Histidinal + H2O + NAD+ <=> L-Histidine + NADH + H+ (R01163, EC 1.1.1.23). Catalysed by histidinol dehydrogenase: hisD.

Glycolysis, core module involving three-carbon compounds (module M00002, complete in this genome):
1. Glycerone phosphate <=> D-Glyceraldehyde 3-phosphate. D-Glyceraldehyde 3-phosphate <=> Glycerone phosphate (R01015, EC 5.3.1.1). Catalysed by triosephosphate isomerase (TIM): tpiA (KUV85_04570).
2. D-Glyceraldehyde 3-phosphate <=> 3-Phospho-D-glyceroyl phosphate. D-Glyceraldehyde 3-phosphate + Orthophosphate + NAD+ <=> 3-Phospho-D-glyceroyl phosphate + NADH + H+ (R01061, EC 1.2.1.12). Catalysed by glyceraldehyde 3-phosphate dehydrogenase (phosphorylating): gap (KUV85_04560), KUV85_12305.
3. 3-Phospho-D-glyceroyl phosphate <=> 3-Phospho-D-glycerate. ATP + 3-Phospho-D-glycerate <=> ADP + 3-Phospho-D-glyceroyl phosphate (R01512, EC 2.7.2.3). Catalysed by phosphoglycerate kinase: KUV85_04565.
4. 3-Phospho-D-glycerate <=> 2-Phospho-D-glycerate. 2-Phospho-D-glycerate <=> 3-Phospho-D-glycerate (R01518, EC 5.4.2.11). Catalysed by 2,3-bisphosphoglycerate-dependent phosphoglycerate mutase: KUV85_10165.
5. 2-Phospho-D-glycerate <=> Phosphoenolpyruvate. 2-Phospho-D-glycerate <=> Phosphoenolpyruvate + H2O (R00658, EC 4.2.1.11). Catalysed by enolase 1/2/3: eno (KUV85_08945).
6. Phosphoenolpyruvate => Pyruvate. ATP + Pyruvate <=> ADP + Phosphoenolpyruvate (R00200, EC 2.7.1.40). Catalysed by pyruvate kinase: pyk (KUV85_03570).

Threonine biosynthesis, aspartate => homoserine => threonine (module M00018, complete in this genome):
1. L-Aspartate => 4-Phospho-L-aspartate. Reaction R00480 (KUV85_15340), as in step 1 of module M00016.
2. 4-Phospho-L-aspartate => L-Aspartate 4-semialdehyde. Reaction R02291 (KUV85_15345), as in step 2 of module M00016.
3. L-Aspartate 4-semialdehyde => L-Homoserine. L-Homoserine + NAD+ <=> L-Aspartate 4-semialdehyde + NADH + H+ (R01773, EC 1.1.1.3). Catalysed by homoserine dehydrogenase: KUV85_08110. Alternatively: L-Homoserine + NADP+ <=> L-Aspartate 4-semialdehyde + NADPH + H+ (R01775, EC 1.1.1.3). Catalysed by homoserine dehydrogenase: KUV85_08110.
4. L-Homoserine => O-Phospho-L-homoserine. ATP + L-Homoserine <=> ADP + O-Phospho-L-homoserine (R01771, EC 2.7.1.39). Catalysed by homoserine kinase: thrB (KUV85_08100).
5. O-Phospho-L-homoserine => L-Threonine. O-Phospho-L-homoserine + H2O <=> L-Threonine + Orthophosphate (R01466, EC 4.2.3.1). Catalysed by threonine synthase: thrC (KUV85_08105), thrC (KUV85_17135).

Ornithine biosynthesis, glutamate => ornithine (module M00028, complete in this genome):
1. L-Glutamate => N-Acetyl-L-glutamate. Acetyl-CoA + L-Glutamate <=> CoA + N-Acetyl-L-glutamate (R00259, EC 2.3.1.1). Catalysed by glutamate N-acetyltransferase / amino-acid N-acetyltransferase: argJ (KUV85_05605); N-acetylglutamate synthase: KUV85_08890.
2. N-Acetyl-L-glutamate => N-Acetyl-L-glutamate 5-phosphate. ATP + N-Acetyl-L-glutamate <=> ADP + N-Acetyl-L-glutamate 5-phosphate (R02649, EC 2.7.2.8). Catalysed by acetylglutamate kinase: argB (KUV85_05600).
3. N-Acetyl-L-glutamate 5-phosphate => N-Acetyl-L-glutamate 5-semialdehyde. N-Acetyl-L-glutamate 5-semialdehyde + Orthophosphate + NADP+ <=> N-Acetyl-L-glutamate 5-phosphate + NADPH + H+ (R03443, EC 1.2.1.38). Catalysed by N-acetyl-gamma-glutamyl-phosphate reductase: argC (KUV85_05615).
4. N-Acetyl-L-glutamate 5-semialdehyde => N-Acetylornithine. N-Acetylornithine + 2-Oxoglutarate <=> N-Acetyl-L-glutamate 5-semialdehyde + L-Glutamate (R02283, EC 2.6.1.11). Catalysed by acetylornithine/N-succinyldiaminopimelate aminotransferase: KUV85_05595.
5. N-Acetylornithine => L-Ornithine. N-Acetylornithine + L-Glutamate <=> L-Ornithine + N-Acetyl-L-glutamate (R02282, EC 2.3.1.35). Catalysed by glutamate N-acetyltransferase / amino-acid N-acetyltransferase: argJ.

Pentose phosphate pathway, non-oxidative phase, fructose-6P => ribose-5P (module M00007, complete in this genome):
1. D-Fructose 6-phosphate + D-Glyceraldehyde 3-phosphate <=> D-Erythrose 4-phosphate + D-Xylulose 5-phosphate (R01067, EC 2.2.1.1). Catalysed by transketolase: tkt (KUV85_04615).
2. D-Erythrose 4-phosphate + D-Fructose 6-phosphate <=> Sedoheptulose 7-phosphate + D-Glyceraldehyde 3-phosphate. Sedoheptulose 7-phosphate + D-Glyceraldehyde 3-phosphate <=> D-Erythrose 4-phosphate + D-Fructose 6-phosphate (R08575, EC 2.2.1.2). Catalysed by transaldolase: tal (KUV85_04610).
3. Sedoheptulose 7-phosphate + D-Glyceraldehyde 3-phosphate <=> D-Ribose 5-phosphate + D-Xylulose 5-phosphate (R01641, EC 2.2.1.1). Catalysed by transketolase: tkt.
4. D-Xylulose 5-phosphate <=> D-Ribulose 5-phosphate. D-Ribulose 5-phosphate <=> D-Xylulose 5-phosphate (R01529, EC 5.1.3.1). Catalysed by ribulose-phosphate 3-epimerase: rpe (KUV85_05710).
5. D-Ribulose 5-phosphate <=> D-Ribose 5-phosphate. D-Ribose 5-phosphate <=> D-Ribulose 5-phosphate (R01056, EC 5.3.1.6). Catalysed by ribose 5-phosphate isomerase B: KUV85_01360.

Serine biosynthesis, glycerate-3P => serine (module M00020, complete in this genome):
1. 3-Phospho-D-glycerate <=> 3-Phosphonooxypyruvate. 3-Phospho-D-glycerate + NAD+ <=> 3-Phosphonooxypyruvate + NADH + H+ (R01513, EC 1.1.1.95). Catalysed by D-3-phosphoglycerate dehydrogenase / 2-oxoglutarate reductase: serA (KUV85_02000), serA (KUV85_13600).
2. 3-Phosphonooxypyruvate <=> O-Phospho-L-serine. O-Phospho-L-serine + 2-Oxoglutarate <=> 3-Phosphonooxypyruvate + L-Glutamate (R04173, EC 2.6.1.52). Catalysed by phosphoserine aminotransferase: serC (KUV85_16345).
3. O-Phospho-L-serine => L-Serine. O-Phospho-L-serine + H2O <=> L-Serine + Orthophosphate (R00582, EC 3.1.3.3). Catalysed by phosphoserine phosphatase: serB (KUV85_04795).

Citrate cycle, first carbon oxidation, oxaloacetate => 2-oxoglutarate (module M00010, complete in this genome):
1. Oxaloacetate + Acetyl-CoA => Citrate. Citrate + CoA <=> Acetyl-CoA + H2O + Oxaloacetate (R00351, EC 2.3.3.1). Catalysed by citrate synthase: KUV85_09605, KUV85_16360.
2. Citrate => Isocitrate. Citrate <=> cis-Aconitate + H2O (R01325, EC 4.2.1.3). Catalysed by aconitate hydratase: acnA (KUV85_03920), KUV85_07145. Then: Isocitrate <=> cis-Aconitate + H2O (R01900, EC 4.2.1.3). Catalysed by aconitate hydratase: acnA, KUV85_07145. Alternatively: Citrate <=> Isocitrate (R01324, EC 4.2.1.3). Catalysed by aconitate hydratase: acnA, KUV85_07145.
3. Isocitrate => 2-Oxoglutarate. Isocitrate + NADP+ <=> Oxalosuccinate + NADPH + H+ (R01899, EC 1.1.1.42). Catalysed by isocitrate dehydrogenase: KUV85_09240. Then: Oxalosuccinate <=> 2-Oxoglutarate + CO2 (R00268, EC 1.1.1.42). Catalysed by isocitrate dehydrogenase: KUV85_09240. Alternatively: Isocitrate + NADP+ <=> 2-Oxoglutarate + CO2 + NADPH + H+ (R00267, EC 1.1.1.42). Catalysed by isocitrate dehydrogenase: KUV85_09240.

Proline biosynthesis, glutamate => proline (module M00015, complete in this genome):
1. L-Glutamate => L-Glutamyl 5-phosphate. ATP + L-Glutamate <=> ADP + L-Glutamyl 5-phosphate (R00239, EC 2.7.2.11). Catalysed by glutamate 5-kinase: proB (KUV85_01825).
2. L-Glutamyl 5-phosphate => L-Glutamate 5-semialdehyde. L-Glutamate 5-semialdehyde + Orthophosphate + NADP+ <=> L-Glutamyl 5-phosphate + NADPH + H+ (R03313, EC 1.2.1.41). Catalysed by glutamate-5-semialdehyde dehydrogenase: KUV85_02770.
3. L-Glutamate 5-semialdehyde => (S)-1-Pyrroline-5-carboxylate. L-Glutamate 5-semialdehyde <=> (S)-1-Pyrroline-5-carboxylate + H2O (R03314). Non-enzymatic.
4. (S)-1-Pyrroline-5-carboxylate => L-Proline. L-Proline + NADP+ <=> (S)-1-Pyrroline-5-carboxylate + NADPH + H+ (R01251, EC 1.5.1.2). Catalysed by pyrroline-5-carboxylate reductase: proC (KUV85_15765).

Arginine biosynthesis, ornithine => arginine (module M00844, complete in this genome):
1. Carbamoyl phosphate + L-Ornithine => L-Citrulline. Carbamoyl phosphate + L-Ornithine <=> Orthophosphate + L-Citrulline (R01398, EC 2.1.3.3). Catalysed by ornithine carbamoyltransferase: argF (KUV85_05590).
2. L-Citrulline + L-Aspartate => N-(L-Arginino)succinate. ATP + L-Citrulline + L-Aspartate <=> AMP + Diphosphate + N-(L-Arginino)succinate (R01954, EC 6.3.4.5). Catalysed by argininosuccinate synthase: argG (KUV85_05580).
3. N-(L-Arginino)succinate => L-Arginine + Fumarate. N-(L-Arginino)succinate <=> Fumarate + L-Arginine (R01086, EC 4.3.2.1). Catalysed by argininosuccinate lyase: argH (KUV85_05570).

Methionine biosynthesis, aspartate => homoserine => methionine (module M00017, partly present):
1. L-Aspartate => 4-Phospho-L-aspartate. Reaction R00480 (KUV85_15340), as in step 1 of module M00016.
2. 4-Phospho-L-aspartate => L-Aspartate 4-semialdehyde. Reaction R02291 (KUV85_15345), as in step 2 of module M00016.
3. L-Aspartate 4-semialdehyde => L-Homoserine. Reaction R01773 (KUV85_08110), as in step 3 of module M00018. Alternatively: Reaction R01775 (KUV85_08110), as in step 3 of module M00018.
4. L-Homoserine => O-Succinyl-L-homoserine. Reaction R01777. No gene is listed for this step.
5. O-Succinyl-L-homoserine => L-Cystathionine. O-Succinyl-L-homoserine + L-Cysteine <=> L-Cystathionine + Succinate (R03260, EC 2.5.1.48). Catalysed by cystathionine gamma-synthase: KUV85_00255, KUV85_02400.
6. From the product of step 3: L-Homoserine => O-Phospho-L-homoserine. Reaction R01771 (thrB), as in step 4 of module M00018.
7. O-Phospho-L-homoserine => L-Cystathionine. Reaction R13363. No gene is listed for this step.
8. L-Cystathionine => L-Homocysteine. Reaction R01286. No gene is listed for this step.
9. L-Homocysteine => L-Methionine. 5-Methyltetrahydrofolate + L-Homocysteine <=> Tetrahydrofolate + L-Methionine (R00946, EC 2.1.1.13). Catalysed by 5-methyltetrahydrofolate--homocysteine methyltransferase: metH (KUV85_04970).

Shikimate pathway, phosphoenolpyruvate + erythrose-4P => chorismate (module M00022, partly present):
1. Phosphoenolpyruvate + D-Erythrose 4-phosphate => 2-Dehydro-3-deoxy-D-arabino-heptonate 7-phosphate. Phosphoenolpyruvate + D-Erythrose 4-phosphate + H2O <=> 2-Dehydro-3-deoxy-D-arabino-heptonate 7-phosphate + Orthophosphate (R01826, EC 2.5.1.54). Catalysed by 3-deoxy-7-phosphoheptulonate synthase: KUV85_03080; 3-deoxy-7-phosphoheptulonate synthase: aroF (KUV85_03090).
2. 2-Dehydro-3-deoxy-D-arabino-heptonate 7-phosphate => 3-Dehydroquinate. 2-Dehydro-3-deoxy-D-arabino-heptonate 7-phosphate <=> 3-Dehydroquinate + Orthophosphate (R03083, EC 4.2.3.4). Catalysed by 3-dehydroquinate synthase: aroB (KUV85_05835).
3. 3-Dehydroquinate => 3-Dehydroshikimate. 3-Dehydroquinate <=> 3-Dehydroshikimate + H2O (R03084, EC 4.2.1.10). Catalysed by 3-dehydroquinate dehydratase II: KUV85_05830, aroQ (KUV85_14665).
4. 3-Dehydroshikimate => Shikimate. Reaction R02413. No gene is listed for this step.
5. Shikimate => Shikimate 3-phosphate. ATP + Shikimate <=> ADP + Shikimate 3-phosphate (R02412, EC 2.7.1.71). Catalysed by shikimate kinase: KUV85_05840.
6. Shikimate 3-phosphate => 5-O-(1-Carboxyvinyl)-3-phosphoshikimate. Phosphoenolpyruvate + Shikimate 3-phosphate <=> Orthophosphate + 5-O-(1-Carboxyvinyl)-3-phosphoshikimate (R03460, EC 2.5.1.19). Catalysed by 3-phosphoshikimate 1-carboxyvinyltransferase: aroA (KUV85_08365).
7. 5-O-(1-Carboxyvinyl)-3-phosphoshikimate => Chorismate. 5-O-(1-Carboxyvinyl)-3-phosphoshikimate <=> Chorismate + Orthophosphate (R01714, EC 4.2.3.5). Catalysed by chorismate synthase: aroC (KUV85_05845).

Tryptophan biosynthesis, chorismate => tryptophan (module M00023, partly present):
1. Chorismate => Anthranilate. Reaction R00985 or R00986. No gene is listed for this step.
2. Anthranilate => N-(5-Phospho-D-ribosyl)anthranilate. N-(5-Phospho-D-ribosyl)anthranilate + Diphosphate <=> Anthranilate + 5-Phospho-alpha-D-ribose 1-diphosphate (R01073, EC 2.4.2.18). Catalysed by anthranilate phosphoribosyltransferase: trpD (KUV85_03215).
3. N-(5-Phospho-D-ribosyl)anthranilate <=> 1-(2-Carboxyphenylamino)-1-deoxy-D-ribulose 5-phosphate (R03509, EC 5.3.1.24). Catalysed by phosphoribosyl isomerase A: priA.
4. 1-(2-Carboxyphenylamino)-1-deoxy-D-ribulose 5-phosphate => Indoleglycerol phosphate. 1-(2-Carboxyphenylamino)-1-deoxy-D-ribulose 5-phosphate <=> Indoleglycerol phosphate + CO2 + H2O (R03508, EC 4.1.1.48). Catalysed by indole-3-glycerol phosphate synthase: trpC (KUV85_03535).
5. Indoleglycerol phosphate => L-Tryptophan. L-Serine + Indoleglycerol phosphate <=> L-Tryptophan + D-Glyceraldehyde 3-phosphate + H2O (R02722, EC 4.2.1.20). Catalysed by tryptophan synthase alpha chain: trpA (KUV85_03545); tryptophan synthase beta chain: trpB (KUV85_03540).

Phenylalanine biosynthesis, chorismate => phenylpyruvate => phenylalanine (module M00024, partly present):
1. Chorismate <=> Prephenate (R01715, EC 5.4.99.5). Catalysed by chorismate mutase: KUV85_10030.
2. Prephenate => Phenylpyruvate. Prephenate <=> Phenylpyruvate + H2O + CO2 (R01373, EC 4.2.1.51). Catalysed by prephenate dehydratase: KUV85_14285.
3. Phenylpyruvate => L-Phenylalanine. L-Phenylalanine + 2-Oxoglutarate <=> Phenylpyruvate + L-Glutamate (R00694, EC 2.6.1.9). Catalysed by histidinol-phosphate aminotransferase: KUV85_03485, cobC, hisC.

Tyrosine biosynthesis, chorismate => HPP => tyrosine (module M00025, partly present):
1. Chorismate => Prephenate. Reaction R01715 (KUV85_10030), as in step 1 of module M00024.
2. Prephenate => 3-(4-Hydroxyphenyl)pyruvate. Prephenate + NAD+ <=> 3-(4-Hydroxyphenyl)pyruvate + CO2 + NADH + H+ (R01728, EC 1.3.1.12). Catalysed by prephenate dehydrogenase: KUV85_05460.
3. 3-(4-Hydroxyphenyl)pyruvate => L-Tyrosine. L-Tyrosine + 2-Oxoglutarate <=> 3-(4-Hydroxyphenyl)pyruvate + L-Glutamate (R00734, EC 2.6.1.9). Catalysed by histidinol-phosphate aminotransferase: KUV85_03485, cobC, hisC.

Isoleucine biosynthesis, pyruvate => 2-oxobutanoate (module M00535, partly present):
1. Pyruvate => (R)-2-Methylmalate. Reaction R07399. No gene is listed for this step.
2. (R)-2-Methylmalate => 2-Methylmaleate. (R)-2-Methylmalate <=> 2-Methylmaleate + H2O (R03896, EC 4.2.1.35). Catalysed by 3-isopropylmalate/(R)-2-methylmalate dehydratase large subunit: leuC (KUV85_02370); 3-isopropylmalate/(R)-2-methylmalate dehydratase small subunit: leuD (KUV85_02375).
3. 2-Methylmaleate => D-erythro-3-Methylmalate. 2-Methylmaleate + H2O <=> D-erythro-3-Methylmalate (R03898, EC 4.2.1.35). Catalysed by 3-isopropylmalate/(R)-2-methylmalate dehydratase large subunit: leuC; 3-isopropylmalate/(R)-2-methylmalate dehydratase small subunit: leuD.
4. D-erythro-3-Methylmalate => 2-Oxobutanoate. 2-Oxobutanoate + CO2 + NADH + H+ <=> D-erythro-3-Methylmalate + NAD+ (R00994, EC 1.1.1.85). Catalysed by 3-isopropylmalate dehydrogenase: KUV85_02070.

Formaldehyde assimilation, ribulose monophosphate pathway (module M00345, partly present):
1. D-Ribulose 5-phosphate + Formaldehyde <=> D-arabino-Hex-3-ulose 6-phosphate. Reaction R05338. No gene is listed for this step.
2. D-arabino-Hex-3-ulose 6-phosphate <=> D-Fructose 6-phosphate. Reaction R05339. No gene is listed for this step.
3. D-Fructose 6-phosphate <=> D-Fructose 1,6-bisphosphate. ATP + D-Fructose 6-phosphate <=> ADP + D-Fructose 1,6-bisphosphate (R00756, EC 2.7.1.11). Catalysed by ATP-dependent phosphofructokinase / diphosphate-dependent phosphofructokinase: KUV85_03060.
4. D-Fructose 1,6-bisphosphate <=> D-Glyceraldehyde 3-phosphate. D-Fructose 1,6-bisphosphate <=> Glycerone phosphate + D-Glyceraldehyde 3-phosphate (R01068, EC 4.1.2.13). Catalysed by fructose-bisphosphate aldolase, class II: fbaA (KUV85_11195).

Further reactions:
* L-Threonine => 2-Oxobutanoate. L-Threonine <=> 2-Oxobutanoate + Ammonia (R00996, EC 4.3.1.19). Catalysed by threonine dehydratase: ilvA (KUV85_00260), KUV85_01550.
* L-Methionine => S-Adenosyl-L-methionine. Orthophosphate + Diphosphate + S-Adenosyl-L-methionine <=> ATP + L-Methionine + H2O (R00177, EC 2.5.1.6). Catalysed by S-adenosylmethionine synthetase: metK (KUV85_05750).
* L-Arogenate => L-Phenylalanine. L-Arogenate <=> L-Phenylalanine + H2O + CO2 (R00691, EC 4.2.1.51). Catalysed by prephenate dehydratase: KUV85_14285.
* L-Serine + L-Homocysteine => L-Cystathionine. L-Serine + L-Homocysteine <=> L-Cystathionine + H2O (R01290, EC 4.2.1.22). Catalysed by cystathionine beta-synthase: KUV85_08895.
* D-Ribose 5-phosphate => 5-Phospho-alpha-D-ribose 1-diphosphate. ATP + D-Ribose 5-phosphate <=> AMP + 5-Phospho-alpha-D-ribose 1-diphosphate (R01049, EC 2.7.6.1). Catalysed by ribose-phosphate pyrophosphokinase: KUV85_10075.
* L-Aspartate 4-semialdehyde => L-2,4-Diaminobutanoate. L-Glutamate + L-Aspartate 4-semialdehyde <=> 2-Oxoglutarate + L-2,4-Diaminobutanoate (R06977, EC 2.6.1.76). Catalysed by diaminobutyrate-2-oxoglutarate transaminase: ectB (KUV85_05155), KUV85_07860.
* Pyruvate => Oxaloacetate. ATP + Pyruvate + HCO3- <=> ADP + Orthophosphate + Oxaloacetate (R00344, EC 6.4.1.1). Catalysed by pyruvate carboxylase: KUV85_01420.
* 3-Methyl-2-oxobutanoic acid => alpha-Isopropylmalate. alpha-Isopropylmalate + CoA <=> Acetyl-CoA + 3-Methyl-2-oxobutanoic acid + H2O (R01213, EC 2.3.3.13). Catalysed by 2-isopropylmalate synthase: cimA (KUV85_02095), leuA (KUV85_07575).
* alpha-Isopropylmalate => (2R,3S)-3-Isopropylmalate. (2R,3S)-3-Isopropylmalate <=> alpha-Isopropylmalate (R10170, EC 4.2.1.33). Catalysed by 3-isopropylmalate/(R)-2-methylmalate dehydratase large subunit: leuC; 3-isopropylmalate/(R)-2-methylmalate dehydratase small subunit: leuD.
* (2R,3S)-3-Isopropylmalate => 4-Methyl-2-oxopentanoate. (2R,3S)-3-Isopropylmalate + NAD+ <=> 4-Methyl-2-oxopentanoate + CO2 + NADH + H+ (R10052, EC 1.1.1.85). Catalysed by 3-isopropylmalate dehydrogenase: KUV85_02070.
* L-Glutamate => L-Glutamine. ATP + L-Glutamate + Ammonia <=> ADP + Orthophosphate + L-Glutamine (R00253, EC 6.3.1.2). Catalysed by glutamine synthetase: glnA (KUV85_06555), KUV85_06650.
* L-Glutamine => L-Glutamate. 2 L-Glutamate + NADP+ <=> L-Glutamine + 2-Oxoglutarate + NADPH + H+ (R00114, EC 1.4.1.13). Catalysed by glutamate synthase (NADPH) large chain: gltB (KUV85_03560); glutamate synthase (NADPH) small chain: KUV85_03565.
* L-Threonine <=> Glycine. L-Threonine <=> Glycine + Acetaldehyde (R00751, EC 4.1.2.48). Catalysed by threonine aldolase: KUV85_03085.
* Glycine <=> L-Serine. 5,10-Methylenetetrahydrofolate + Glycine + H2O <=> Tetrahydrofolate + L-Serine (R00945, EC 2.1.2.1). Catalysed by glycine hydroxymethyltransferase: KUV85_06235.
* L-Serine => Pyruvate. L-Serine <=> Pyruvate + Ammonia (R00220, EC 4.3.1.19). Catalysed by threonine dehydratase: ilvA, KUV85_01550.
* 2-Oxoglutarate <=> L-Glutamate. L-Alanine + 2-Oxoglutarate <=> Pyruvate + L-Glutamate (R00258, EC 2.6.1.2). Catalysed by alanine-synthesizing transaminase: KUV85_13245.
* (S)-1-Pyrroline-5-carboxylate => L-Proline. L-Proline + NAD+ <=> (S)-1-Pyrroline-5-carboxylate + NADH + H+ (R01248, EC 1.5.1.2). Catalysed by pyrroline-5-carboxylate reductase: proC.
* L-Histidinol => L-Histidine. L-Histidinol + 2 NAD+ + H2O <=> L-Histidine + 2 NADH + 2 H+ (R01158, EC 1.1.1.23). Catalysed by histidinol dehydrogenase: hisD.
* L-Leucine <=> 4-Methyl-2-oxopentanoate. L-Leucine + 2-Oxoglutarate <=> 4-Methyl-2-oxopentanoate + L-Glutamate (R01090, EC 2.6.1.42). Catalysed by branched-chain amino acid aminotransferase: KUV85_02075, KUV85_06045.

Modules complete in this genome:
* Valine/isoleucine biosynthesis, pyruvate => valine / 2-oxobutanoate => isoleucine (M00019)
* Serine biosynthesis, glycerate-3P => serine (M00020)
* Histidine biosynthesis, PRPP => histidine (M00026)
* Ornithine biosynthesis, glutamate => ornithine (M00028)
* Ectoine biosynthesis, aspartate => ectoine (M00033)
* Citrate cycle, first carbon oxidation, oxaloacetate => 2-oxoglutarate (M00010)
* Glycolysis, core module involving three-carbon compounds (M00002)
* PRPP biosynthesis, ribose-5P => PRPP (M00005)
* Pentose phosphate pathway, non-oxidative phase, fructose-6P => ribose-5P (M00007)
* Proline biosynthesis, glutamate => proline (M00015)
* Lysine biosynthesis, succinyl-DAP pathway, aspartate => lysine (M00016)
* Threonine biosynthesis, aspartate => homoserine => threonine (M00018)
* Isoleucine biosynthesis, threonine => 2-oxobutanoate => isoleucine (M00570)
* Leucine biosynthesis, 2-oxoisovalerate => 2-oxoisocaproate (M00432)
* Arginine biosynthesis, ornithine => arginine (M00844)
